Biosynthesis of various plant secondary metabolites - Escherichia coli B C3029
KEGG pathway ecob00999
Organism: Escherichia coli B C3029 (Prokaryotes > Bacteria > Enterobacteria > Escherichia)
Derived from the reference map by orthology, which does not show that the pathway is active here.
Class: Metabolism > Biosynthesis of other secondary metabolites

Reactions
- L-Methionine => S-Adenosyl-L-methionine. Orthophosphate + Diphosphate + S-Adenosyl-L-methionine <=> ATP + L-Methionine + H2O (R00177, EC 2.5.1.6). Catalysed by S-adenosylmethionine synthetase: C3029_18655.
- cis-beta-D-Glucosyl-2-hydroxycinnamate => cis-2-Hydroxycinnamate. cis-beta-D-Glucosyl-2-hydroxycinnamate + H2O <=> cis-2-Hydroxycinnamate + D-Glucose (R04998, EC 3.2.1.21). Catalysed by beta-glucosidase: C3029_14835.
- 3-Dehydroshikimate => 3,5-Dehydroshikimate. 3-Dehydroshikimate + NADP+ <=> 3,5-Dehydroshikimate + NADPH + H+ (R12885, EC 1.1.1.25). Catalysed by shikimate dehydrogenase: C3029_20405.
